# Fluorobenzoate degradation - Pseudomonas aeruginosa NCGM 1900
KEGG pathway paeb00364
Organism: Pseudomonas aeruginosa NCGM 1900 (Prokaryotes > Bacteria > other Gammaproteobacteria > Pseudomonas)
The steps and any description are KEGG's general ones. This genome's genes are matched to them by orthology.
Class: Metabolism > Xenobiotics biodegradation and metabolism

## Reactions
  2-Fluorobenzoate => 2-Fluorocyclohexadiene-cis,cis-1,2-diol-1-carboxylate. 2-Fluorobenzoate + NADH + H+ + Oxygen <=> 2-Fluorocyclohexadiene-cis,cis-1,2-diol-1-carboxylate + NAD+ (R08100, EC 1.14.12.10). Catalysed by benzoate/toluate 1,2-dioxygenase subunit alpha: xylX (NCGM1900_4009); benzoate/toluate 1,2-dioxygenase subunit beta: xylY (NCGM1900_4010); benzoate/toluate 1,2-dioxygenase reductase component: xylZ (NCGM1900_4011).
  2-Fluorobenzoate => 6-Fluorocyclohexadiene-cis,cis-1,2-diol-1-carboxylate. 2-Fluorobenzoate + NADH + H+ + Oxygen <=> 6-Fluorocyclohexadiene-cis,cis-1,2-diol-1-carboxylate + NAD+ (R08101, EC 1.14.12.10). Catalysed by benzoate/toluate 1,2-dioxygenase subunit alpha: xylX; benzoate/toluate 1,2-dioxygenase subunit beta: xylY; benzoate/toluate 1,2-dioxygenase reductase component: xylZ.
  3-Fluorocatechol => 2-Fluoro-cis,cis-muconate. 3-Fluorocatechol + Oxygen <=> 2-Fluoro-cis,cis-muconate (R08114, EC 1.13.11.1). Catalysed by catechol 1,2-dioxygenase: catA (NCGM1900_4022).
  5-Fluoromuconolactone => 2-Maleylacetate. 5-Fluoromuconolactone + H2O <=> 2-Maleylacetate + Hydrofluoric acid (R08120, EC 3.1.1.45). Catalysed by carboxymethylenebutenolidase: ysgA (NCGM1900_3829).
  4-Fluorocatechol => 3-Fluoro-cis,cis-muconate. 4-Fluorocatechol + Oxygen <=> 3-Fluoro-cis,cis-muconate (R08115, EC 1.13.11.1). Catalysed by catechol 1,2-dioxygenase: catA.
  3-Fluoro-cis,cis-muconate <=> 4-Fluoromuconolactone (R08116, EC 5.5.1.1). Catalysed by muconate cycloisomerase: catB (NCGM1900_4020).
  4-Fluoromuconolactone => 2-Maleylacetate. 4-Fluoromuconolactone + H2O <=> 2-Maleylacetate + Hydrofluoric acid (R08121, EC 3.1.1.45). Catalysed by carboxymethylenebutenolidase: ysgA.
  3-Fluorobenzoate => 3-Fluorocyclohexadiene-cis,cis-1,2-diol-1-carboxylate. 3-Fluorobenzoate + NADH + Oxygen + H+ <=> 3-Fluorocyclohexadiene-cis,cis-1,2-diol-1-carboxylate + NAD+ (R08108, EC 1.14.12.10). Catalysed by benzoate/toluate 1,2-dioxygenase subunit alpha: xylX; benzoate/toluate 1,2-dioxygenase subunit beta: xylY; benzoate/toluate 1,2-dioxygenase reductase component: xylZ.
  3-Fluorocyclohexadiene-cis,cis-1,2-diol-1-carboxylate => 3-Fluorocatechol. 3-Fluorocyclohexadiene-cis,cis-1,2-diol-1-carboxylate + NAD+ <=> 3-Fluorocatechol + NADH + CO2 + H+ (R08111, EC 1.3.1.25). Catalysed by dihydroxycyclohexadiene carboxylate dehydrogenase: benD (NCGM1900_4012).
  3-Fluorobenzoate => 5-Fluorocyclohexadiene-cis,cis-1,2-diol-1-carboxylate. 3-Fluorobenzoate + NADH + H+ + Oxygen <=> 5-Fluorocyclohexadiene-cis,cis-1,2-diol-1-carboxylate + NAD+ (R08109, EC 1.14.12.10). Catalysed by benzoate/toluate 1,2-dioxygenase subunit alpha: xylX; benzoate/toluate 1,2-dioxygenase subunit beta: xylY; benzoate/toluate 1,2-dioxygenase reductase component: xylZ.
  5-Fluorocyclohexadiene-cis,cis-1,2-diol-1-carboxylate => 4-Fluorocatechol. 5-Fluorocyclohexadiene-cis,cis-1,2-diol-1-carboxylate + NAD+ <=> 4-Fluorocatechol + NADH + CO2 + H+ (R08112, EC 1.3.1.25). Catalysed by dihydroxycyclohexadiene carboxylate dehydrogenase: benD.
  4-Fluorobenzoate => 4-Fluorocyclohexadiene-cis,cis-1,2-diol-1-carboxylate. 4-Fluorobenzoate + NADH + H+ + Oxygen <=> 4-Fluorocyclohexadiene-cis,cis-1,2-diol-1-carboxylate + NAD+ (R08110, EC 1.14.12.10). Catalysed by benzoate/toluate 1,2-dioxygenase subunit alpha: xylX; benzoate/toluate 1,2-dioxygenase subunit beta: xylY; benzoate/toluate 1,2-dioxygenase reductase component: xylZ.
  4-Fluorocyclohexadiene-cis,cis-1,2-diol-1-carboxylate => 4-Fluorocatechol. 4-Fluorocyclohexadiene-cis,cis-1,2-diol-1-carboxylate + NAD+ <=> 4-Fluorocatechol + NADH + CO2 + H+ (R08113, EC 1.3.1.25). Catalysed by dihydroxycyclohexadiene carboxylate dehydrogenase: benD.
